Ubiquinone and other terpenoid-quinone biosynthesis in Bacillus thuringiensis subsp. finitimus (strain YBT-020)
Subsystem of Path2Models BMID000000141584, a genome-scale metabolic model of Bacillus thuringiensis subsp. finitimus (strain YBT-020). It holds 16 reactions and 16 genes.
The model assigns no subsystems; reactions are grouped by the KEGG pathway of their KEGG reaction, so a group may be only a fragment of its pathway. Arrows are two-way because the pipeline did not curate directions.

- H2O + 1,4-dihydroxy-2-naphthoyl-CoA(4-) ⇌ H(+) + 4-(2'-carboxyphenyl)-4-oxobutyryl-CoA in the intracellular. 4-(2-carboxyphenyl)-4-oxobutanoyl-CoA dehydratase (cyclizing) (EC 4.1.3.36), encoded by YBT020_23945.
- diphosphate(3-) + AMP + 4-(2'-carboxyphenyl)-4-oxobutyryl-CoA ⇌ CoA + 2-succinatobenzoate + ATP in the intracellular. O-Succinylbenzoate:CoA ligase (AMP-forming) (EC 6.2.1.26), encoded by YBT020_23940.
- 2-succinatobenzoate + H2O ⇌ (1R,6R)-2-(3-carboxylatopropanoyl)-6-hydroxycyclohexa-2,4-diene-1-carboxylate in the intracellular. (1R,6R)-6-hydroxy-2-succinylcyclohexa-2,4-diene-1-carboxylate hydrolyase (2-succinylbenzoate-forming) (EC 4.2.1.113), encoded by YBT020_23935.
- (1R,6R)-2-(3-carboxylatopropanoyl)-6-hydroxycyclohexa-2,4-diene-1-carboxylate + pyruvate ⇌ 2-succinyl-5-enolpyruvyl-6-hydroxy-3-cyclohexene-1-carboxylate in the intracellular. 2-succinyl-6-hydroxy-2,4-cyclohexadiene-1-carboxylate synthase (EC 4.2.99.20), encoded by YBT020_23950.
- H(+) + 2-oxoglutarate + isochorismate(2-) ⇌ CO(2) + 2-succinyl-5-enolpyruvyl-6-hydroxy-3-cyclohexene-1-carboxylate in the intracellular. 2-succinyl-5-enolpyruvyl-6-hydroxy-3-cyclohexene-1-carboxylate synthase (EC 2.2.1.9), encoded by YBT020_23955.
- CO(2) + homogentisate ⇌ 3-(4-hydroxyphenyl)pyruvate + dioxygen in the intracellular. 4-Hydroxyphenylpyruvate:oxygen oxidoreductase (hydroxylating,decarboxylating) (EC 1.13.11.27), encoded by YBT020_01235.
- 2-oxoglutarate + L-tyrosine zwitterion ⇌ 3-(4-hydroxyphenyl)pyruvate + L-glutamate in the intracellular. L-tyrosine:2-oxoglutarate aminotransferase (EC 2.6.1.1, 2.6.1.5, 2.6.1.57, 2.6.1.9), encoded by YBT020_08375 or YBT020_08240 or YBT020_14735.
- 1,4-dihydroxy-2-naphthoate + all-trans-Octaprenyl diphosphate ⇌ diphosphate(3-) + CO(2) + 2-Demethylmenaquinone in the intracellular. all-trans-polyprenyl diphosphate:1,4-dihydroxy-2-naphthoate polyprenyltransferase (EC 2.5.1.74), encoded by YBT020_15755 or YBT020_23965.
- H(+) + S-adenosyl-L-homocysteine + Menaquinone ⇌ S-adenosyl-L-methionine + 2-Demethylmenaquinone in the intracellular. S-adenosyl-L-methione:demethylmenaquinone methyltransferase (EC 2.1.1.163), encoded by YBT020_08215.
- H(+) + Phylloquinone + S-adenosyl-L-homocysteine ⇌ S-adenosyl-L-methionine + demethylphylloquinone in the intracellular. R06859 (EC 2.1.1.163), encoded by YBT020_08215.
- 1,4-dihydroxy-2-naphthoate + Phytyl diphosphate ⇌ diphosphate(3-) + CO(2) + demethylphylloquinone in the intracellular. R06858 (EC 2.5.1.-), encoded by YBT020_15755 or YBT020_23965.
- S-adenosyl-L-homocysteine + 2-Polyprenyl-3-methyl-6-methoxy-1,4-benzoquinone ⇌ S-adenosyl-L-methionine + 2-Polyprenyl-6-methoxy-1,4-benzoquinone in the intracellular. R08774 (EC 2.1.1.201), encoded by YBT020_08215.
- H(+) + S-adenosyl-L-homocysteine + 2-Octaprenyl-3-methyl-6-methoxy-1,4-benzoquinone ⇌ S-adenosyl-L-methionine + 6-methoxy-2-octaprenyl-1,4-benzoquinone in the intracellular. methyltransferase (EC 2.1.1.163, 2.1.1.201), encoded by YBT020_08215.
- chorismate(2-) ⇌ isochorismate(2-) in the intracellular. chorismate hydroxymutase (EC 5.4.4.2, 5.4.99.6), encoded by YBT020_12030 or YBT020_23960.
- H(+) + NADH(2-) + Menaquinone ⇌ NAD(+) + Menaquinol in the intracellular. NADH:menaquinone oxidoreductase (EC 1.6.5.2), encoded by YBT020_16265 or YBT020_24600.
- H(+) + NADH(2-) + Phylloquinone ⇌ phyllohydroquinone + NAD(+) in the intracellular. NADH:phylloquinone oxidoreductase (EC 1.6.5.2), encoded by YBT020_16265 or YBT020_24600.

Genes: YBT020_23950, YBT020_23945, YBT020_23940, YBT020_23935, YBT020_23955, YBT020_12030, YBT020_23960, YBT020_01235, YBT020_08215, YBT020_15755, YBT020_23965, YBT020_16265, YBT020_24600, YBT020_08375, YBT020_08240, YBT020_14735